Riboflavin metabolism in Staphylococcus saprophyticus subsp. saprophyticus (strain ATCC 15305 / DSM 20229)
Subsystem of Path2Models BMID000000141366, a genome-scale metabolic model of Staphylococcus saprophyticus subsp. saprophyticus (strain ATCC 15305 / DSM 20229). It holds 11 reactions and 6 genes.
The model assigns no subsystems; reactions are grouped by the KEGG pathway of their KEGG reaction, so a group may be only a fragment of its pathway. Arrows are two-way because the pipeline did not curate directions.

1. ATP:FMN adenylyltransferase, EC 2.7.7.2
   H(+) + ATP + flavin mononucleotide ⇌ diphosphate(3-) + FAD  (intracellular)
   Genes: SSP_RS07570

2. GTP 7,8-8,9-dihydrolase (diphosphate-forming), EC 3.5.4.25
   3 H2O + GTP ⇌ 2 H(+) + diphosphate(3-) + formate + 2,5-diamino-4-hydroxy-6-(5-phosphonatoribosylamino)pyrimidine(3-)  (intracellular)
   Genes: ribB

3. 2,5-Diamino-6-hydroxy-4-(5-phosphoribosylamino)-pyrimidine 2-aminohydrolase, EC 3.5.4.26
   H(+) + H2O + 2,5-diamino-4-hydroxy-6-(5-phosphonatoribosylamino)pyrimidine(3-) ⇌ NH4(+) + 5-amino-6-(5-phospho-D-ribosylamino)uracil  (intracellular)
   Genes: ribD

4. 5-amino-6-(5-phosphoribitylamino)uracil:NADP+ 1'-oxidoreductase, EC 1.1.1.193
   H(+) + 5-amino-6-(5-phospho-D-ribosylamino)uracil + NADPH ⇌ 5-amino-6-(5-phospho-D-ribitylamino)uracil + NADP(+)  (intracellular)
   Genes: ribD

5. FMNH2:NADP+ oxidoreductase, EC 1.5.1.-, 1.5.1.29, 1.5.1.38, 1.5.1.39
   2 H(+) + flavin mononucleotide + NADPH ⇌ FMNH2 + NADP(+)  (intracellular)
   Genes: ssuE

6. FMNH2:NAD+ oxidoreductase, EC 1.5.1.-, 1.5.1.29, 1.5.1.39, 1.5.1.41, 1.5.1.42
   2 H(+) + NADH(2-) + flavin mononucleotide ⇌ FMNH2 + NAD(+)  (intracellular)
   Genes: ssuE

7. D-ribulose 5-phosphate formate-lyase (L-3,4-dihydroxybutan-2-one 4-phosphate-forming), EC 4.1.99.12
   H(+) + 1-deoxy-L-glycero-tetrulose 4-phosphate + formate ⇌ D-ribulose 5-phosphate(2-)  (intracellular)
   Genes: ribB

8. ATP:riboflavin 5'-phosphotransferase, EC 2.7.1.26
   H(+) + flavin mononucleotide + ADP ⇌ riboflavin + ATP  (intracellular)
   Genes: SSP_RS07570

9. 6,7-Dimethyl-8-(1-D-ribityl)lumazine:6,7-dimethyl-8-(1-D-ribityl)lumazine 2,3-butanediyltransferase, EC 2.5.1.9
   H(+) + riboflavin + 5-amino-6-(D-ribitylamino)uracil ⇌ H(+) + 2 6,7-dimethyl-8-(1-D-ribityl)lumazine  (intracellular)
   Genes: ribE

10. 5-amino-6-(D-ribitylamino)uracil butanedionetransferase, EC 2.5.1.78, 2.5.1.9
   H(+) + 6,7-dimethyl-8-(1-D-ribityl)lumazine + 2 H2O + phosphate ⇌ H(+) + 1-deoxy-L-glycero-tetrulose 4-phosphate + 5-amino-6-(D-ribitylamino)uracil  (intracellular)
   Genes: ribH

11. CTP:riboflavin 5'-phosphotransferase, EC 2.7.1.161
   H(+) + CDP + flavin mononucleotide ⇌ riboflavin + CTP(3-)  (intracellular)
   Genes: SSP_RS07570